One subsystem of allOutput (diCenzo-GC/S_meliloti_pSymA_swapping), a genome-scale metabolic model of an organism or community that the file does not name: 4 reactions and 4 genes.
The model file names no subsystems; reactions are grouped by the subsystem or pathway that their identifiers have in BiGG, VMH, KEGG or MetaCyc, so a group may be only a fragment of its pathway.

1. Biotin:CoA ligase (AMP-forming), EC 6.2.1.11, 6.3.4.10, 6.3.4.11
   PPi + Biotinyl-5-AMP ⇌ BIOT + H+ + ATP  (cytosol)
   Genes: Annotated_BL225C.CDS.8046

2. 6-Carboxyhexanoyl-CoA:L-alanine C-carboxyhexanoyltransferase, EC 2.3.1.47
   H+ + L-Alanine + Pimeloyl-CoA → CoA + CO2 + 8-Amino-7-oxononanoate  (cytosol)
   Genes: Annotated_BL225C.CDS.7343

3. S-Adenosyl-L-methionine:8-amino-7-oxononanoate aminotransferase, EC 2.6.1.62
   8-Amino-7-oxononanoate + S-Adenosyl-L-methionine ⇌ S-Adenosyl-4-methylthio-2-oxobutanoate + 7-8-Diaminononanoate  (cytosol)
   Genes: Annotated_BL225C.CDS.13006 or Annotated_BL225C.CDS.10624

4. Biotinyl-5'-AMP:apo-[carboxylase] ligase (AMP-forming), EC 6.3.4.10, 6.3.4.11, 6.3.4.15
   Biotinyl-5-AMP → Holo-[carboxylase] + AMP  (cytosol)
   Genes: Annotated_BL225C.CDS.8046

Subsystem: Biotin metabolism